molybdenum cofactor biosynthesis in an organism or community that the file does not name
Subsystem of Pseudomonas_E_sp__S8_bc07__testmultiplegenomes_RAST_fbamodel_SEED_model (TheMEMOLab/SalmonMicrobialGenomeAtlas_SMGA), a genome-scale metabolic model of an organism or community that the file does not name. It holds 5 reactions and 5 genes.
The model file names no subsystems; reactions are grouped by the subsystem or pathway that their identifiers have in BiGG, VMH, KEGG or MetaCyc, so a group may be only a fragment of its pathway.

1. adenylyltransferase and sulfurtransferase MOCS3, EC 2.7.7.80
   PPi + Carboxyadenylated-MPT-synthases -> ATP + MPT Synthases  (cytosol_0)
   Genes: Pseudomonas_E_sp._S8_bc07__testmultiplegenomes.RAST.CDS.5624

2. thiocarboxylated molybdopterin synthase cyclic pyranopterin monophosphate sulfurtransferase, EC 2.8.1.12
   Molybdopterin + 2 MPT Synthases -> H2O + 8-amino-2,12,12-trihydroxy-4,4a,5a,6,9,10,11,11a,12,12a-decahydro-[1,3,2]dioxaphosphinino[4',5':5,6]pyrano[3,2-g]pteridine 2-oxide + 2 Thiocarboxylated-MPT-synthases  (cytosol_0)
   Genes: Pseudomonas_E_sp._S8_bc07__testmultiplegenomes.RAST.CDS.3373

3. rxn45996_c0, EC 4.6.1.17
   H2O + (8S)-3',8-cyclo-7,8-dihydroguanosine 5'-triphosphate <-> PPi + 8-amino-2,12,12-trihydroxy-4,4a,5a,6,9,10,11,11a,12,12a-decahydro-[1,3,2]dioxaphosphinino[4',5':5,6]pyrano[3,2-g]pteridine 2-oxide  (cytosol_0)
   Genes: Pseudomonas_E_sp._S8_bc07__testmultiplegenomes.RAST.CDS.3375

4. rxn45425_c0, EC 4.1.99.22
   S-Adenosyl-L-methionine + GTP + A(H2) <-> L-Methionine + H+ + 5'-Deoxyadenosine + an oxidized electron carrier + (8S)-3',8-cyclo-7,8-dihydroguanosine 5'-triphosphate  (cytosol_0)
   Genes: Pseudomonas_E_sp._S8_bc07__testmultiplegenomes.RAST.CDS.6476

5. adenylyl molybdopterin molybdate molybdate transferase AMP forming, EC 2.10.1.1
   H+ + Molybdate + 5'-O-{[({[(5aR,8R,9aR)-2-amino-4-oxo-6-sulfanyl-7-sulfido-3,5,5a,8,9a,10-hexahydro-4H-pyrano[3,2-g]pteridin-8-yl]methoxy}phosphinato)oxy]phosphinato}adenosine -> H2O + AMP + Mo-molybdopterin  (cytosol_0)
   Genes: Pseudomonas_E_sp._S8_bc07__testmultiplegenomes.RAST.CDS.6698

Genes: Pseudomonas_E_sp._S8_bc07__testmultiplegenomes.RAST.CDS.5624, Pseudomonas_E_sp._S8_bc07__testmultiplegenomes.RAST.CDS.6476, Pseudomonas_E_sp._S8_bc07__testmultiplegenomes.RAST.CDS.3375, Pseudomonas_E_sp._S8_bc07__testmultiplegenomes.RAST.CDS.6698, Pseudomonas_E_sp._S8_bc07__testmultiplegenomes.RAST.CDS.3373